Path2Models BMID000000140390: Dioxin degradation
Organism: Lactobacillus kefiranofaciens (strain ZW3)
2 reactions and 3 genes.
The model assigns no subsystems; reactions are grouped by the KEGG pathway of their KEGG reaction, so a group may be only a fragment of its pathway. Arrows are two-way because the pipeline did not curate directions.

1. acetaldehyde:NAD+ oxidoreductase (CoA-acetylating) (MNXR353_i), EC 1.2.1.10
   H(+) + NADH(2-) + acetyl-CoA(4-) ⇌ CoA + acetaldehyde + NAD(+)  (intracellular)
   Genes: WANG_1197 or MetaCyc_GHZJ_1239_MONOMER
   KEGG R00228

2. R03966 (MNXR59574_i), EC 5.3.2.-, 5.3.2.6
   (3E)-2-oxohex-3-enedioate ⇌ (3E)-2-oxohex-3-enedioate  (intracellular)
   Genes: WANG_0371
   KEGG R03966